One subsystem of AGORA2 Enterococcus faecalis SF26630, a genome-scale metabolic model of Enterococcus faecalis SF26630, version 2.01: 4 reactions and 4 genes.

- L-cysteinylglycine + H2O → L-cysteine + Glycine in the cytosol. Alanyl Aminopeptidase (Cys-Gly) (EC 3.4.11.1, 3.4.11.2, 3.4.11.23, 3.4.13.-, 3.4.13.18), encoded by UCE_RS14610 or UCE_RS08960.
- ATP + L-cysteine + L-glutamate → ADP + gamma-L-Glutamyl-L-cysteine + H+ + phosphate in the cytosol. Gamma-Glutamylcysteine Synthetase (EC 6.3.2.2), encoded by UCE_RS18990.
- ATP + gamma-L-Glutamyl-L-cysteine + Glycine → ADP + Reduced glutathione + H+ + phosphate in the cytosol. Glutathione Synthetase (EC 6.3.2.3), encoded by UCE_RS18990.
- 2 Reduced glutathione + NADP+ ⇌ Oxidized glutathione + H+ + NADPH in the cytosol. glutathione disulfide reductase (EC 1.8.1.7), encoded by UCE_RS19800.

Subsystem: Glutathione metabolism